Metabolic pathways - Metarhizium robertsii (part 9 of 10)
KEGG pathway maj01100
Organism: Metarhizium robertsii (Eukaryotes > Fungi > Ascomycetes > Sordariomycetes)
Projected from a reference pathway through KEGG orthologs, so not all of it need apply to this organism.

[Further reactions]
- 5-Hydroxy-L-tryptophan <=> 5-Hydroxy-N-formylkynurenine. 5-Hydroxy-L-tryptophan + Oxygen <=> 5-Hydroxy-N-formylkynurenine (R02702, EC 1.13.11.52). Catalysed by indoleamine 2,3-dioxygenase: MAA_00343, MAA_03016, MAA_05241.
- L-Noradrenaline <=> 3,4-Dihydroxymandelaldehyde. L-Noradrenaline + H2O + Oxygen <=> 3,4-Dihydroxymandelaldehyde + Ammonia + Hydrogen peroxide (R02532, EC 1.4.3.4). Catalysed by monoamine oxidase: MAA_03753, MAA_08578, MAA_10281.
- 3,4-Dihydroxymandelaldehyde <=> L-Adrenaline. L-Adrenaline + H2O + Oxygen <=> 3,4-Dihydroxymandelaldehyde + Methylamine + Hydrogen peroxide (R02919, EC 1.4.3.4). Catalysed by monoamine oxidase: MAA_03753, MAA_08578, MAA_10281.
- L-Metanephrine <=> 3-Methoxy-4-hydroxyphenylglycolaldehyde. L-Metanephrine + H2O + Oxygen <=> 3-Methoxy-4-hydroxyphenylglycolaldehyde + Hydrogen peroxide + Methylamine (R04894, EC 1.4.3.4). Catalysed by monoamine oxidase: MAA_03753, MAA_08578, MAA_10281.
- 3,4-Dihydroxymandelaldehyde <=> 3,4-Dihydroxyphenylethyleneglycol. 3,4-Dihydroxyphenylethyleneglycol + NAD+ <=> 3,4-Dihydroxymandelaldehyde + NADH + H+ (R04880, EC 1.1.1.1). Catalysed by S-(hydroxymethyl)glutathione dehydrogenase / alcohol dehydrogenase: MAA_02901; alcohol dehydrogenase, propanol-preferring: MAA_01370, MAA_02629, MAA_10444.
- L-Normetanephrine <=> 3-Methoxy-4-hydroxyphenylglycolaldehyde. L-Normetanephrine + H2O + Oxygen <=> 3-Methoxy-4-hydroxyphenylglycolaldehyde + Ammonia + Hydrogen peroxide (R04893, EC 1.4.3.4). Catalysed by monoamine oxidase: MAA_03753, MAA_08578, MAA_10281.
- L-Glutamate 5-semialdehyde <=> L-Glutamate. L-Glutamate 5-semialdehyde + NAD+ + H2O <=> L-Glutamate + NADH + H+ (R00245, EC 1.2.1.88). Catalysed by 1-pyrroline-5-carboxylate dehydrogenase: MAA_03923, MAA_07805.
- 3'-Phosphoadenylyl sulfate <=> Adenylyl sulfate. 3'-Phosphoadenylyl sulfate + H2O <=> Adenylyl sulfate + Orthophosphate (R00508, EC 3.1.3.7). Catalysed by 3'(2'), 5'-bisphosphate nucleotidase: MAA_02061, MAA_09380.
- D-Galactose <=> D-Galactonate. D-Galactose + Oxygen + H2O <=> D-Galactonate + Hydrogen peroxide (R01098, EC 1.1.3.9). Catalysed by galactose oxidase: MAA_07890.
- Arabinan <=> L-Arabinose. Arabinan + H2O <=> Arabinan + L-Arabinose (R01762, EC 3.2.1.55). Catalysed by non-reducing end alpha-L-arabinofuranosidase: MAA_00008.
- Lactose <=> alpha-D-Glucose + D-Galactose. Lactose + H2O <=> alpha-D-Glucose + D-Galactose (R01678, EC 3.2.1.23). Catalysed by beta-galactosidase: MAA_01940.
- Raffinose <=> Sucrose. Raffinose + H2O <=> D-Galactose + Sucrose (R01103, EC 3.2.1.22). Catalysed by alpha-galactosidase: MAA_04869, MAA_05000, MAA_09630.
- Raffinose <=> Melibiose. Raffinose + H2O <=> Melibiose + D-Fructose (R02410, EC 3.2.1.26). Catalysed by beta-fructofuranosidase: MAA_02741.
- Melibiose <=> D-Glucose. Melibiose + H2O <=> D-Galactose + D-Glucose (R01101, EC 3.2.1.22). Catalysed by alpha-galactosidase: MAA_04869, MAA_05000, MAA_09630.
- Stachyose <=> D-Gal alpha 1->6D-Gal alpha 1->6D-Glucose. Stachyose + H2O <=> D-Gal alpha 1->6D-Gal alpha 1->6D-Glucose + D-Fructose (R03635, EC 3.2.1.26). Catalysed by beta-fructofuranosidase: MAA_02741.
- D-Gal alpha 1->6D-Gal alpha 1->6D-Glucose <=> D-Galactose. D-Gal alpha 1->6D-Gal alpha 1->6D-Glucose + H2O <=> D-Galactose + Melibiose (R05549, EC 3.2.1.22). Catalysed by alpha-galactosidase: MAA_04869, MAA_05000, MAA_09630.
- Raffinose <=> Stachyose. Stachyose + H2O <=> Raffinose + D-Galactose (R03634, EC 3.2.1.22). Catalysed by alpha-galactosidase: MAA_04869, MAA_05000, MAA_09630.
- 1-Alkyl-2-acylglycerol <=> 1-Alkyl-2-acylglycerophosphoethanolamine. CDP-ethanolamine + 1-Alkyl-2-acylglycerol <=> CMP + 1-Alkyl-2-acylglycerophosphoethanolamine (R06364, EC 2.7.8.1). Catalysed by ethanolaminephosphotransferase: MAA_07361, MAA_08972.
- sn-Glycerol 3-phosphate <=> Glycerol. sn-Glycerol 3-phosphate + H2O <=> Glycerol + Orthophosphate (R00841, EC 3.1.3.21). Catalysed by glycerol-1-phosphatase: MAA_04393.
- sn-Glycerol 3-phosphate <=> Glycerone phosphate. sn-Glycerol 3-phosphate + NAD+ <=> Glycerone phosphate + NADH + H+ (R00842, EC 1.1.1.8). Catalysed by glycerol-3-phosphate dehydrogenase (NAD+): MAA_06993.
- sn-Glycerol 3-phosphate <=> Glycerol. ATP + Glycerol <=> ADP + sn-Glycerol 3-phosphate (R00847, EC 2.7.1.30). Catalysed by glycerol kinase: MAA_02155, MAA_03114.
- sn-Glycerol 3-phosphate <=> Glycerone phosphate. sn-Glycerol 3-phosphate + FAD <=> Glycerone phosphate + FADH2 (R00848, EC 1.1.5.3). Catalysed by glycerol-3-phosphate dehydrogenase: MAA_03112, MAA_05302.
- 1-Acyl-sn-glycerol 3-phosphate <=> Acylglycerone phosphate. 1-Acyl-sn-glycerol 3-phosphate + NADP+ <=> Acylglycerone phosphate + NADPH + H+ (R02756, EC 1.1.1.101). Catalysed by 1-acylglycerone phosphate reductase: MAA_01955, MAA_08541.
- O-Alkylglycerone phosphate <=> 1-Alkyl-sn-glycero-3-phosphate. 1-Alkyl-sn-glycero-3-phosphate + NADP+ <=> O-Alkylglycerone phosphate + NADPH + H+ (R04360, EC 1.1.1.101). Catalysed by 1-acylglycerone phosphate reductase: MAA_01955, MAA_08541.
- 2-Acetyl-1-alkyl-sn-glycero-3-phosphocholine <=> 1-Organyl-2-lyso-sn-glycero-3-phosphocholine. Acetyl-CoA + 1-Organyl-2-lyso-sn-glycero-3-phosphocholine <=> CoA + 2-Acetyl-1-alkyl-sn-glycero-3-phosphocholine (R03437, EC 2.3.1.67). Catalysed by lysophospholipid acyltransferase: MAA_00584.
- 1-Organyl-2-lyso-sn-glycero-3-phosphocholine <=> 1-Radyl-2-acyl-sn-glycero-3-phosphocholine. 1-Radyl-2-acyl-sn-glycero-3-phosphocholine + H2O <=> 1-Organyl-2-lyso-sn-glycero-3-phosphocholine + Carboxylate (R07387, EC 3.1.1.4). Catalysed by TAG lipase / steryl ester hydrolase / phospholipase A2 / LPA acyltransferase: MAA_06894; cytosolic phospholipase A2: MAA_01120.
- 2-Acetyl-1-alkyl-sn-glycero-3-phosphocholine <=> 1-Organyl-2-lyso-sn-glycero-3-phosphocholine. 2-Acetyl-1-alkyl-sn-glycero-3-phosphocholine + H2O <=> 1-Organyl-2-lyso-sn-glycero-3-phosphocholine + Acetate (R04452, EC 3.1.1.47). Catalysed by platelet-activating factor acetylhydrolase: MAA_01458, MAA_08104, MAA_10262; platelet-activating factor acetylhydrolase IB subunit alpha: MAA_02515, MAA_07798.
- 1,2-Diacyl-sn-glycerol <=> Triacylglycerol. Phospholipid + 1,2-Diacyl-sn-glycerol <=> Lysophospholipid + Triacylglycerol (R05333, EC 2.3.1.158). Catalysed by phospholipid:diacylglycerol acyltransferase: MAA_04510.
- 1,2-Diacyl-sn-glycerol <=> Phosphatidate. CTP + 1,2-Diacyl-sn-glycerol <=> CDP + Phosphatidate (R09944, EC 2.7.1.174). Catalysed by diacylglycerol kinase (CTP): MAA_02579.
- N-Acetyl-D-glucosamine 6-phosphate <=> D-Glucosamine 6-phosphate. N-Acetyl-D-glucosamine 6-phosphate + H2O <=> D-Glucosamine 6-phosphate + Acetate (R02059, EC 3.5.1.25). Catalysed by N-acetylglucosamine-6-phosphate deacetylase: MAA_02207.
- N-Acetyl-D-glucosamine 6-phosphate <=> N-Acetylmuramic acid 6-phosphate. (R)-Lactate + N-Acetyl-D-glucosamine 6-phosphate <=> N-Acetylmuramic acid 6-phosphate + H2O (R08555, EC 4.2.1.126). Catalysed by N-acetylmuramic acid 6-phosphate etherase: MAA_04707, MAA_06505.
- cis-4-Hydroxy-D-proline <=> 1-Pyrroline-4-hydroxy-2-carboxylate. cis-4-Hydroxy-D-proline + Oxygen <=> 1-Pyrroline-4-hydroxy-2-carboxylate + Hydrogen peroxide (R04221, EC 1.4.3.3). Catalysed by D-amino-acid oxidase: MAA_02320, MAA_07041, MAA_10016.
- 3-(Methylthio)propanoate <=> 1,2-Dihydroxy-5-(methylthio)pent-1-en-3-one. 1,2-Dihydroxy-5-(methylthio)pent-1-en-3-one + Oxygen <=> 3-(Methylthio)propanoate + Formate + CO (R07363, EC 1.13.11.53). Catalysed by 1,2-dihydroxy-3-keto-5-methylthiopentene dioxygenase: MAA_03647.
- 1-Aminocyclopropane-1-carboxylate <=> 2-Oxobutanoate. 1-Aminocyclopropane-1-carboxylate + H2O <=> 2-Oxobutanoate + Ammonia (R00997, EC 3.5.99.7). Catalysed by 1-aminocyclopropane-1-carboxylate deaminase: MAA_00311, MAA_09201.
- Ethylene oxide <=> Ethylene glycol. Ethylene oxide + H2O <=> Ethylene glycol (R05842, EC 3.3.2.10). Catalysed by soluble epoxide hydrolase / lipid-phosphate phosphatase: MAA_05891, MAA_08508.
- Methanol <=> Formaldehyde. Methanol + Oxygen <=> Formaldehyde + Hydrogen peroxide (R00608, EC 1.1.3.13). Catalysed by alcohol oxidase: MAA_09229.
- Phytic acid <=> 1-Diphosinositol pentakisphosphate. ATP + Phytic acid <=> ADP + 1-Diphosinositol pentakisphosphate (R05799, EC 2.7.4.24). Catalysed by inositol-hexakisphosphate/diphosphoinositol-pentakisphosphate 1-kinase: MAA_06412.
- 1-Diphosinositol pentakisphosphate <=> 1D-myo-Inositol 1,5-bis(diphosphate) 2,3,4,6-tetrakisphosphate. ATP + 1-Diphosinositol pentakisphosphate <=> ADP + 1D-myo-Inositol 1,5-bis(diphosphate) 2,3,4,6-tetrakisphosphate (R10548, EC 2.7.4.21). Catalysed by inositol-hexakisphosphate 5-kinase: MAA_08590.
- Phytic acid <=> 5-PP-InsP5. ATP + Phytic acid <=> ADP + 5-PP-InsP5 (R09087, EC 2.7.4.21). Catalysed by inositol-hexakisphosphate 5-kinase: MAA_08590.
- 5-PP-InsP5 <=> 1D-myo-Inositol 1,5-bis(diphosphate) 2,3,4,6-tetrakisphosphate. ATP + 5-PP-InsP5 <=> ADP + 1D-myo-Inositol 1,5-bis(diphosphate) 2,3,4,6-tetrakisphosphate (R08964, EC 2.7.4.24). Catalysed by inositol-hexakisphosphate/diphosphoinositol-pentakisphosphate 1-kinase: MAA_06412.
- 1-Acylglycerol <=> 1,2-Diacyl-sn-glycerol. Acyl-CoA + 1-Acylglycerol <=> CoA + 1,2-Diacyl-sn-glycerol (R03755, EC 2.3.1.22). Catalysed by 2-acylglycerol O-acyltransferase 2: MAA_00233.
- 1-Acylglycerol <=> 1,2-Diacyl-sn-glycerol. 2,3-Dehydroacyl-CoA + 1-Acylglycerol <=> CoA + 1,2-Diacyl-sn-glycerol (R03756, EC 2.3.1.22). Catalysed by 2-acylglycerol O-acyltransferase 2: MAA_00233.
- Lactosylceramide <=> Globotriaosylceramide. H2O + Globotriaosylceramide <=> D-Galactose + Lactosylceramide (R05961, EC 3.2.1.22). Catalysed by alpha-galactosidase: MAA_04869, MAA_05000, MAA_09630.
- Globotriaosylceramide <=> Globoside. H2O + Globoside <=> N-Acetyl-D-galactosamine + Globotriaosylceramide (R05963, EC 3.2.1.52). Catalysed by hexosaminidase: MAA_09550, MAA_10080.
- GM3 <=> GM2. GM2 + H2O <=> GM3 + N-Acetyl-D-galactosamine (R06004, EC 3.2.1.52). Catalysed by hexosaminidase: MAA_09550, MAA_10080.
- Pectate <=> D-Galacturonate. Pectate + H2O <=> D-Galacturonate + Pectate (R01982, EC 3.2.1.67). Catalysed by galacturan 1,4-alpha-galacturonidase: MAA_04744.
- Phosphatidylethanolamine <=> Phosphatidate. Phosphatidylethanolamine + H2O <=> Ethanolamine + Phosphatidate (R02051, EC 3.1.4.4). Catalysed by phospholipase D1/2: MAA_05583.
- CDP-diacylglycerol <=> Phosphatidylglycerophosphate. CDP-diacylglycerol + sn-Glycerol 3-phosphate <=> CMP + Phosphatidylglycerophosphate (R01801, EC 2.7.8.5). Catalysed by CDP-diacylglycerol---glycerol-3-phosphate 3-phosphatidyltransferase: MAA_01325.
- Phosphatidylglycerophosphate <=> Phosphatidylglycerol. Phosphatidylglycerophosphate + H2O <=> Phosphatidylglycerol + Orthophosphate (R02029, EC 3.1.3.27). Catalysed by phosphatidylglycerophosphatase: MAA_08404.
- D-Glucose 6-phosphate <=> D-Glucose. ATP + D-Glucose <=> ADP + D-Glucose 6-phosphate (R00299, EC 2.7.1.1). Catalysed by hexokinase: MAA_00809, MAA_02211, MAA_04209.
- D-Glucose 6-phosphate <=> D-Fructose 6-phosphate (R00771, EC 5.3.1.9). Catalysed by glucose-6-phosphate isomerase: MAA_08217.
- D-Glucose 6-phosphate <=> 1D-myo-Inositol 3-phosphate (R07324, EC 5.5.1.4). Catalysed by myo-inositol-1-phosphate synthase: MAA_02820.
- D-Ornithine <=> 5-Amino-2-oxopentanoic acid. D-Ornithine + H2O + Oxygen <=> 5-Amino-2-oxopentanoic acid + Ammonia + Hydrogen peroxide (R02457, EC 1.4.3.3). Catalysed by D-amino-acid oxidase: MAA_02320, MAA_07041, MAA_10016.
- D-Ornithine <=> D-Arginine. D-Arginine + H2O <=> D-Ornithine + Urea (R02458, EC 3.5.3.10). Catalysed by guanidinobutyrase / D-arginase: MAA_02884, MAA_07567.
- Lactosylceramide <=> Glucosylceramide. Lactosylceramide + H2O <=> Glucosylceramide + D-Galactose (R03355, EC 3.2.1.23). Catalysed by beta-galactosidase: MAA_01940.
- Lactosylceramide sulfate <=> Gangliotriaosylceramide-II3 sulfate. Gangliotriaosylceramide-II3 sulfate + H2O <=> Lactosylceramide sulfate + N-Acetyl-D-galactosamine (R12963, EC 3.2.1.52). Catalysed by hexosaminidase: MAA_09550, MAA_10080.
- Glutathione <=> Cys-Gly. Glutathione + H2O <=> Cys-Gly + L-Glutamate (R00494, EC 3.4.19.13). Catalysed by gamma-glutamyltranspeptidase / glutathione hydrolase: MAA_02635, MAA_05533, MAA_08069, MAA_09508, MAA_10223.
- Cys-Gly <=> Glycine + L-Cysteine. Cys-Gly + H2O <=> L-Cysteine + Glycine (R00899, EC 3.4.13.-). Catalysed by Cys-Gly metallodipeptidase DUG1: MAA_05655.
- Glutathione <=> (5-L-Glutamyl)-L-amino acid. Glutathione + L-Amino acid <=> Cys-Gly + (5-L-Glutamyl)-L-amino acid (R01262, EC 2.3.2.2). Catalysed by gamma-glutamyltranspeptidase / glutathione hydrolase: MAA_02635, MAA_05533, MAA_08069, MAA_09508, MAA_10223.
- Glutathione <=> R-S-Glutathione. RX + Glutathione <=> Halide + R-S-Glutathione (R03522, EC 2.5.1.18). Catalysed by glutathione S-transferase: MAA_00175, MAA_02039, MAA_02791, MAA_03324, MAA_03666, MAA_04710, MAA_04789, MAA_06556, MAA_06565, MAA_08060, MAA_08526, MAA_09649, MAA_09832, MAA_11409.
- R-S-Glutathione <=> R-S-Cysteinylglycine. R-S-Glutathione + H2O <=> R-S-Cysteinylglycine + L-Glutamate (R03916, EC 2.3.2.2). Catalysed by gamma-glutamyltranspeptidase / glutathione hydrolase: MAA_02635, MAA_05533, MAA_08069, MAA_09508, MAA_10223.
- R-S-Cysteinylglycine <=> S-Substituted L-cysteine. R-S-Cysteinylglycine + H2O <=> S-Substituted L-cysteine + Glycine (R04951, EC 3.4.13.-). Catalysed by Cys-Gly metallodipeptidase DUG1: MAA_05655.
- Glutathione disulfide <=> Glutathione. 2 Glutathione + NADP+ <=> Glutathione disulfide + NADPH + H+ (R00115, EC 1.8.1.7). Catalysed by glutathione reductase (NADPH): MAA_08831.
- Glutathione <=> 5-Oxoproline + Cys-Gly. Glutathione <=> Cys-Gly + 5-Oxoproline (R11861, EC 4.3.2.7). Catalysed by glutathione-specific gamma-glutamylcyclotransferase: MAA_04261.
- Glutathione disulfide <=> Glutathione. 2 Glutathione + ROOH <=> Glutathione disulfide + H2O + ROH (R12578, EC 1.11.1.27). Catalysed by glutaredoxin/glutathione-dependent peroxiredoxin: MAA_06893.
- Dolichyl diphosphate <=> Dolichyl phosphate. Dolichyl diphosphate + H2O <=> Dolichyl phosphate + Orthophosphate (R01004, EC 3.6.1.43). Catalysed by dolichyldiphosphatase: MAA_07290.
- Nitroalkane <=> Nitrite. Ethylnitronate + Oxygen + Reduced FMN <=> Acetaldehyde + Nitrite + FMN + H2O (R00025, EC 1.13.12.16). Catalysed by nitronate monooxygenase: MAA_07788.
- P1,P3-Bis(5'-adenosyl) triphosphate <=> ADP. P1,P3-Bis(5'-adenosyl) triphosphate + H2O <=> ADP + AMP (R00187, EC 3.6.1.29). Catalysed by bis(5'-adenosyl)-triphosphatase: MAA_05053.
- 4-Hydroxy-2-oxoglutarate <=> Glyoxylate. 4-Hydroxy-2-oxoglutarate <=> Pyruvate + Glyoxylate (R00470, EC 4.1.3.16). Catalysed by 4-hydroxy-2-oxoglutarate aldolase: MAA_00627, MAA_07813, MAA_09251.
- L-Asparagine <=> L-Aspartate. L-Asparagine + H2O <=> L-Aspartate + Ammonia (R00485, EC 3.5.1.1). Catalysed by L-asparaginase: MAA_01973, MAA_10273.
- Formamide <=> Ammonia. Formamide + H2O <=> Formate + Ammonia (R00524, EC 3.5.1.49). Catalysed by formamidase: MAA_05530.
- Nitrile <=> Ammonia. Nitrile + 2 H2O <=> Carboxylate + Ammonia (R00540, EC 3.5.5.1). Catalysed by nitrilase: MAA_08292, MAA_08327.
- L-Asparagine <=> L-Aspartate. ATP + L-Aspartate + L-Glutamine + H2O <=> AMP + Diphosphate + L-Asparagine + L-Glutamate (R00578, EC 6.3.5.4). Catalysed by asparagine synthase (glutamine-hydrolysing): MAA_05568, MAA_06966.
- ITP <=> IDP. ITP + H2O <=> IDP + Orthophosphate (R00719, EC 3.6.1.5). Catalysed by Golgi apyrase: MAA_02713.
- IDP <=> IMP. IDP + H2O <=> IMP + Orthophosphate (R00961, EC 3.6.1.5). Catalysed by Golgi apyrase: MAA_02713.
- ITP <=> IMP. ITP + H2O <=> IMP + Diphosphate (R00720, EC 3.6.1.66). Catalysed by XTP/dITP diphosphohydrolase: MAA_07970.
- ITP <=> IDP. ATP + IDP <=> ADP + ITP (R00722, EC 2.7.4.6). Catalysed by nucleoside-diphosphate kinase: MAA_06230.
- Ethanol <=> Acetaldehyde. Ethanol + NADP+ <=> Acetaldehyde + NADPH + H+ (R00746, EC 1.1.1.2). Catalysed by alcohol dehydrogenase (NADP+): MAA_09396, MAA_09669.
- Ethanol <=> Acetaldehyde. Ethanol + NAD+ <=> Acetaldehyde + NADH + H+ (R00754, EC 1.1.1.1). Catalysed by S-(hydroxymethyl)glutathione dehydrogenase / alcohol dehydrogenase: MAA_02901; alcohol dehydrogenase, propanol-preferring: MAA_01370, MAA_02629, MAA_10444.
- 2-(alpha-Hydroxyethyl)thiamine diphosphate <=> Acetaldehyde. Acetaldehyde + Thiamin diphosphate <=> 2-(alpha-Hydroxyethyl)thiamine diphosphate (R00755, EC 4.1.1.1). Catalysed by pyruvate decarboxylase: MAA_04499, MAA_05245, MAA_09838.
- Mannitol <=> D-Fructose. Mannitol + NADP+ <=> D-Fructose + NADPH + H+ (R00870, EC 1.1.1.138). Catalysed by mannitol 2-dehydrogenase (NADP+): MAA_09034.
- D-Sorbitol <=> D-Fructose. D-Sorbitol + NAD+ <=> D-Fructose + NADH + H+ (R00875, EC 1.1.1.14). Catalysed by L-iditol 2-dehydrogenase: MAA_08725.
- Dolichyl phosphate D-mannose <=> GDP-mannose + Dolichyl phosphate. GDP-mannose + Dolichyl phosphate <=> GDP + Dolichyl phosphate D-mannose (R01009, EC 2.4.1.83). Catalysed by dolichol-phosphate mannosyltransferase: MAA_09871; dolichol phosphate-mannose biosynthesis regulatory protein: MAA_06016; dolichol-phosphate mannosyltransferase subunit 3: MAA_02341.
- D-Ribose <=> D-Ribose 5-phosphate. ATP + D-Ribose <=> ADP + D-Ribose 5-phosphate (R01051, EC 2.7.1.15). Catalysed by ribokinase: MAA_06507.
- ADP-ribose <=> D-Ribose 5-phosphate. ADP-ribose + H2O <=> AMP + D-Ribose 5-phosphate (R01054, EC 3.6.1.13, 3.6.1.-). Catalysed by ADP-ribose diphosphatase: MAA_10301.
- Nicotinamide-beta-riboside <=> Nicotinamide. Nicotinamide-beta-riboside + H2O <=> Nicotinamide + D-Ribose (R01273, EC 3.2.2.3). Catalysed by uridine nucleosidase: MAA_04027.
- 2-Oxosuccinamate <=> Oxaloacetate. 2-Oxosuccinamate + H2O <=> Oxaloacetate + Ammonia (R00348, EC 3.5.1.3). Catalysed by omega-amidase: MAA_05605.
- Acyl-[acyl-carrier protein] <=> trans-2,3-Dehydroacyl-[acyl-carrier protein]. Acyl-[acyl-carrier protein] + NADP+ <=> trans-2,3-Dehydroacyl-[acyl-carrier protein] + NADPH + H+ (R01404, EC 1.3.1.-). Catalysed by fatty acid synthase subunit beta, fungi type: MAA_01138; mitochondrial enoyl-[acyl-carrier protein] reductase / trans-2-enoyl-CoA reductase: MAA_07416.
- D-Arabinono-1,4-lactone <=> Dehydro-D-arabinono-1,4-lactone. D-Arabinono-1,4-lactone + Oxygen <=> Dehydro-D-arabinono-1,4-lactone + Hydrogen peroxide (R02715, EC 1.1.3.37). Catalysed by D-arabinono-1,4-lactone oxidase: MAA_09098.
- D-Xylose <=> D-Xylonolactone. D-Xylose + NADP+ <=> D-Xylonolactone + NADPH + H+ (R01430, EC 1.1.1.179). Catalysed by D-xylose 1-dehydrogenase (NADP+, D-xylono-1,5-lactone-forming): MAA_07628.
- D-Xylose <=> Xylitol. Xylitol + NADP+ <=> D-Xylose + NADPH + H+ (R01431, EC 1.1.1.307, 1.1.1.431). Catalysed by D-xylose reductase: MAA_00542.
- D-Xylose <=> Xylitol. Xylitol + NAD+ <=> D-Xylose + NADH + H+ (R09477, EC 1.1.1.307, 1.1.1.430). Catalysed by D-xylose reductase: MAA_00542.
- Deoxycytidine <=> dCMP. dCMP + H2O <=> Deoxycytidine + Orthophosphate (R01664, EC 3.1.3.5, 3.1.3.89). Catalysed by 5'-nucleotidase: MAA_02811; 5'/3'-nucleotidase: MAA_10460; 5'-deoxynucleotidase: MAA_04832.
- Pyridoxal <=> Pyridoxine. Pyridoxine + NADP+ <=> Pyridoxal + NADPH + H+ (R01708, EC 1.1.1.65). Catalysed by pyridoxine 4-dehydrogenase: MAA_03006, MAA_04273.
- Pyridoxal <=> Pyridoxamine. Pyridoxamine + H2O + Oxygen <=> Pyridoxal + Ammonia + Hydrogen peroxide (R01710, EC 1.4.3.5). Catalysed by pyridoxamine 5'-phosphate oxidase: MAA_01151.
- Pyridoxal <=> Pyridoxine. Pyridoxine + Oxygen <=> Pyridoxal + Hydrogen peroxide (R01711, EC 1.4.3.5). Catalysed by pyridoxamine 5'-phosphate oxidase: MAA_01151.
- (R)-S-Lactoylglutathione <=> (R)-Lactate. (R)-S-Lactoylglutathione + H2O <=> Glutathione + (R)-Lactate (R01736, EC 3.1.2.6). Catalysed by hydroxyacylglutathione hydrolase: MAA_07299.
- O-Acetyl-L-homoserine <=> L-Homoserine. Acetyl-CoA + L-Homoserine <=> CoA + O-Acetyl-L-homoserine (R01776, EC 2.3.1.31). Catalysed by homoserine O-acetyltransferase/O-succinyltransferase: MAA_04828.
- Quinate <=> 3-Dehydroquinate. Quinate + NAD+ <=> 3-Dehydroquinate + NADH + H+ (R01872, EC 1.1.1.24). Catalysed by quinate dehydrogenase: MAA_07943.
- ADP-ribose <=> alpha-D-Ribose 1-phosphate. ADP-ribose + H2O <=> alpha-D-Ribose 1-phosphate + AMP (R01885, EC 3.6.1.21). Catalysed by ADP-sugar diphosphatase: MAA_10300.
- D-Glucosamine <=> D-Glucosamine 6-phosphate. ATP + D-Glucosamine <=> ADP + D-Glucosamine 6-phosphate (R01961, EC 2.7.1.1). Catalysed by hexokinase: MAA_00809, MAA_02211, MAA_04209.
- D-Glucosamine <=> D-Glucosaminide. D-Glucosamine + D-Glucosaminide <=> D-Glucosaminide + H2O (R01966, EC 3.2.1.165). Catalysed by exo-1,4-beta-D-glucosaminidase: MAA_09634.
- O-Acetyl-L-homoserine <=> L-Homocysteine. O-Acetyl-L-homoserine + Thiosulfate + Thioredoxin + H+ <=> L-Homocysteine + Sulfite + Thioredoxin disulfide + Acetate (R02026). Catalysed by cystathionine gamma-synthase: MAA_01033, MAA_04478, MAA_04959, MAA_05624.
- Imidazole-4-acetaldehyde <=> Imidazole-4-acetate. Imidazole-4-acetaldehyde + NAD+ + H2O <=> Imidazole-4-acetate + NADH + H+ (R04065, EC 1.2.1.3). Catalysed by aldehyde dehydrogenase (NAD+): MAA_01758, MAA_02517, MAA_02770, MAA_06066, MAA_06884, MAA_07506, MAA_10408.
- N-Methylhistamine <=> Methylimidazole acetaldehyde. N-Methylhistamine + H2O + Oxygen <=> Methylimidazole acetaldehyde + Ammonia + Hydrogen peroxide (R04674, EC 1.4.3.4). Catalysed by monoamine oxidase: MAA_03753, MAA_08578, MAA_10281.
- D-Mannitol 1-phosphate <=> D-Fructose 6-phosphate. D-Mannitol 1-phosphate + NAD+ <=> D-Fructose 6-phosphate + NADH + H+ (R00758, EC 1.1.1.17). Catalysed by mannitol-1-phosphate 5-dehydrogenase: MAA_08216.
- 5alpha-Pregnane-3,20-dione <=> Progesterone. 5alpha-Pregnane-3,20-dione + NADP+ <=> Progesterone + NADPH + H+ (R02208, EC 1.3.1.22). Catalysed by 3-oxo-5-alpha-steroid 4-dehydrogenase 1: MAA_09371; 3-oxo-5-alpha-steroid 4-dehydrogenase 3 / polyprenol reductase: MAA_05987.
- Arachidonate <=> Phosphatidylcholine. Phosphatidylcholine + H2O <=> 1-Acyl-sn-glycero-3-phosphocholine + Arachidonate (R01317, EC 3.1.1.4). Catalysed by TAG lipase / steryl ester hydrolase / phospholipase A2 / LPA acyltransferase: MAA_06894; cytosolic phospholipase A2: MAA_01120.
- 14,15-EET <=> 14,15-DHET. 14,15-EET + H2O <=> 14,15-DHET (R07108, EC 3.3.2.10). Catalysed by soluble epoxide hydrolase / lipid-phosphate phosphatase: MAA_05891, MAA_08508.
- 11,12-EET <=> 11,12-DHET. 11,12-EET + H2O <=> 11,12-DHET (R07109, EC 3.3.2.10). Catalysed by soluble epoxide hydrolase / lipid-phosphate phosphatase: MAA_05891, MAA_08508.
- 8,9-EET <=> 8,9-DHET. 8,9-EET + H2O <=> 8,9-DHET (R07110, EC 3.3.2.10). Catalysed by soluble epoxide hydrolase / lipid-phosphate phosphatase: MAA_05891, MAA_08508.
- 5,6-EET <=> 5,6-DHET. 5,6-EET + H2O <=> 5,6-DHET (R07111, EC 3.3.2.10). Catalysed by soluble epoxide hydrolase / lipid-phosphate phosphatase: MAA_05891, MAA_08508.
- Nicotinamide-beta-riboside <=> Nicotinamide D-ribonucleotide. Nicotinamide D-ribonucleotide + H2O <=> Nicotinamide-beta-riboside + Orthophosphate (R02323, EC 3.1.3.5, 3.1.3.-). Catalysed by 5'-nucleotidase: MAA_02811; 5'/3'-nucleotidase: MAA_10460; IMP and pyridine-specific 5'-nucleotidase: MAA_03704; pyrimidine and pyridine-specific 5'-nucleotidase: MAA_05030.
- Nicotinamide D-ribonucleotide <=> NAD+. NAD+ + H2O <=> AMP + Nicotinamide D-ribonucleotide (R00103, EC 3.6.1.22). Catalysed by NAD+ diphosphatase: MAA_03428.
- Nicotinamide D-ribonucleotide <=> NAD+. ATP + Nicotinamide D-ribonucleotide <=> Diphosphate + NAD+ (R00137, EC 2.7.7.1, 2.7.7.18). Catalysed by nicotinamide mononucleotide adenylyltransferase: MAA_02139; nicotinamide-nucleotide adenylyltransferase: MAA_10739.
- Nicotinamide-beta-riboside <=> Nicotinamide D-ribonucleotide. ATP + Nicotinamide-beta-riboside <=> ADP + Nicotinamide D-ribonucleotide (R02324, EC 2.7.1.22). Catalysed by nicotinamide/nicotinate riboside kinase: MAA_05394.
- L-Rhamnofuranose <=> L-Rhamnono-1,4-lactone. L-Rhamnofuranose + NAD+ <=> L-Rhamnono-1,4-lactone + NADH + H+ (R03942, EC 1.1.1.173). Catalysed by L-rhamnose 1-dehydrogenase: MAA_08254.
- L-Rhamnono-1,4-lactone <=> L-Rhamnonate. L-Rhamnono-1,4-lactone + H2O <=> L-Rhamnonate (R03772, EC 3.1.1.65). Catalysed by L-rhamnono-1,4-lactonase: MAA_02985.
- L-Rhamnonate <=> 2-Dehydro-3-deoxy-L-rhamnonate. L-Rhamnonate <=> 2-Dehydro-3-deoxy-L-rhamnonate + H2O (R03774, EC 4.2.1.90). Catalysed by L-rhamnonate dehydratase: MAA_08255.
- 2-Dehydro-3-deoxy-L-rhamnonate <=> (S)-Lactaldehyde. 2-Dehydro-3-deoxy-L-rhamnonate <=> (S)-Lactaldehyde + Pyruvate (R02261, EC 4.1.2.53). Catalysed by 2-keto-3-deoxy-L-rhamnonate aldolase: MAA_03126.
- Deoxycytidine <=> Deoxyuridine. Deoxycytidine + H2O <=> Deoxyuridine + Ammonia (R02485, EC 3.5.4.5). Catalysed by cytidine deaminase: MAA_04289.
- Deoxyuridine <=> dUMP. dUMP + H2O <=> Deoxyuridine + Orthophosphate (R02102, EC 3.1.3.5, 3.1.3.89). Catalysed by 5'-nucleotidase: MAA_02811; 5'/3'-nucleotidase: MAA_10460; 5'-deoxynucleotidase: MAA_04832.
- Cinnamoyl-CoA <=> trans-Cinnamate. ATP + trans-Cinnamate + CoA <=> AMP + Diphosphate + Cinnamoyl-CoA (R02255, EC 6.2.1.12). Catalysed by 4-coumarate--CoA ligase: MAA_11276.
- (R)-S-Lactoylglutathione <=> Methylglyoxal. (R)-S-Lactoylglutathione <=> Glutathione + Methylglyoxal (R02530, EC 4.4.1.5). Catalysed by lactoylglutathione lyase: MAA_02130, MAA_03246, MAA_09818.
- N-Trimethyl-2-aminoethylphosphonate <=> CMP-N-trimethyl-2-aminoethylphosphonate. CTP + N-Trimethyl-2-aminoethylphosphonate <=> Diphosphate + CMP-N-trimethyl-2-aminoethylphosphonate (R02590, EC 2.7.7.15). Catalysed by choline-phosphate cytidylyltransferase: MAA_00035.
- beta-D-Fructose 6-phosphate <=> alpha-D-Glucose 6-phosphate. alpha-D-Glucose 6-phosphate <=> beta-D-Fructose 6-phosphate (R02740, EC 5.3.1.9). Catalysed by glucose-6-phosphate isomerase: MAA_08217.
- 2-Deoxy-D-ribose 5-phosphate <=> D-Glyceraldehyde 3-phosphate. 2-Deoxy-D-ribose 5-phosphate <=> D-Glyceraldehyde 3-phosphate + Acetaldehyde (R01066, EC 4.1.2.4). Catalysed by deoxyribose-phosphate aldolase: MAA_01670, MAA_04689.
- 2-Deoxy-D-ribose 5-phosphate <=> Deoxyribose. 2-Deoxy-D-ribose 5-phosphate + ADP <=> Deoxyribose + ATP (R02750, EC 2.7.1.15). Catalysed by ribokinase: MAA_06507.
- 3-Oxoacyl-[acyl-carrier protein] <=> (3R)-3-Hydroxyacyl-[acyl-carrier protein]. (3R)-3-Hydroxyacyl-[acyl-carrier protein] + NADP+ <=> 3-Oxoacyl-[acyl-carrier protein] + NADPH + H+ (R02767, EC 1.1.1.100). Catalysed by 3-oxoacyl-[acyl-carrier protein] reductase: MAA_03240, MAA_04967, MAA_06803, MAA_09872.
- XTP <=> Xanthosine 5'-phosphate. XTP + H2O <=> Xanthosine 5'-phosphate + Diphosphate (R02720, EC 3.6.1.66). Catalysed by XTP/dITP diphosphohydrolase: MAA_07970.
- 5-Hydroxyindoleacetaldehyde <=> Serotonin. Serotonin + H2O + Oxygen <=> 5-Hydroxyindoleacetaldehyde + Ammonia + Hydrogen peroxide (R02908, EC 1.4.3.4). Catalysed by monoamine oxidase: MAA_03753, MAA_08578, MAA_10281.
- Pantetheine <=> Pantetheine 4'-phosphate. ATP + Pantetheine <=> ADP + Pantetheine 4'-phosphate (R02971, EC 2.7.1.33). Catalysed by type II pantothenate kinase: MAA_03865.
- Leukotriene B4 <=> Leukotriene A4. Leukotriene A4 + H2O <=> Leukotriene B4 (R03057, EC 3.3.2.6). Catalysed by leukotriene-A4 hydrolase: MAA_02891.
- 3-Mercaptolactate <=> Mercaptopyruvate. 3-Mercaptolactate + NAD+ <=> Mercaptopyruvate + NADH + H+ (R03104, EC 1.1.1.27). Catalysed by L-lactate dehydrogenase: MAA_09321.
- O-Acetyl-L-homoserine <=> L-Cystathionine. O-Acetyl-L-homoserine + L-Cysteine <=> L-Cystathionine + Acetate (R03217, EC 2.5.1.48). Catalysed by cystathionine gamma-synthase: MAA_01033, MAA_04478, MAA_04959, MAA_05624.
- 4-Trimethylammoniobutanal <=> 4-Trimethylammoniobutanoate. 4-Trimethylammoniobutanal + NAD+ + H2O <=> 4-Trimethylammoniobutanoate + NADH + H+ (R03283, EC 1.2.1.3). Catalysed by aldehyde dehydrogenase (NAD+): MAA_01758, MAA_02517, MAA_02770, MAA_06066, MAA_06884, MAA_07506, MAA_10408.
- 4-Trimethylammoniobutanoate <=> Carnitine. 4-Trimethylammoniobutanoate + 2-Oxoglutarate + Oxygen <=> Carnitine + Succinate + CO2 (R02397, EC 1.14.11.1). Catalysed by gamma-butyrobetaine dioxygenase: MAA_01451.
- Pseudouridine <=> Pseudouridine 5'-phosphate. ATP + Pseudouridine <=> ADP + Pseudouridine 5'-phosphate (R03315, EC 2.7.1.83). Catalysed by pseudouridylate synthase / pseudouridine kinase: MAA_04222.
- N6,N6,N6-Trimethyl-L-lysine <=> (3S)-3-Hydroxy-N6,N6,N6-trimethyl-L-lysine. N6,N6,N6-Trimethyl-L-lysine + 2-Oxoglutarate + Oxygen <=> (3S)-3-Hydroxy-N6,N6,N6-trimethyl-L-lysine + Succinate + CO2 (R03451, EC 1.14.11.8). Catalysed by trimethyllysine dioxygenase: MAA_08416.
- 2-Carboxy-2,5-dihydro-5-oxofuran-2-acetate <=> 2-Oxo-2,3-dihydrofuran-5-acetate. 2-Carboxy-2,5-dihydro-5-oxofuran-2-acetate <=> 2-Oxo-2,3-dihydrofuran-5-acetate + CO2 (R03470, EC 4.1.1.44). Catalysed by 4-carboxymuconolactone decarboxylase: MAA_07787.
- 2-Hydroxyglutarate <=> 2-Oxoglutarate. 2-Hydroxyglutarate + FAD <=> 2-Oxoglutarate + FADH2 (R03534, EC 1.1.99.2). Catalysed by 2-hydroxyglutarate dehydrogenase: MAA_06515.
- 3'-AMP <=> Adenosine. 3'-AMP + H2O <=> Adenosine + Orthophosphate (R01562, EC 3.1.3.6). Catalysed by 5'/3'-nucleotidase: MAA_10460.
- 3'-UMP <=> Uridine. 3'-UMP + H2O <=> Uridine + Orthophosphate (R01877, EC 3.1.3.6). Catalysed by 5'/3'-nucleotidase: MAA_10460.
